Model Exported from COBRA Toolbox (qLSLab/integrate): Reactions with no subsystem
Organism: an organism or community that the file does not name
53 reactions and 39 genes.

1. SBPase
   sedoheptulose7phosphatec + ATPc -> sedoheptulose1_7bisphosphatec + ADPc + Hc  (cytoplasm)
   Genes: HGNC:8878 or HGNC:8876 or HGNC:8877

2. ALDO1
   sedoheptulose1_7bisphosphatec -> DHAPc + erythrose4phosphatec  (cytoplasm)
   Genes: HGNC:418 or HGNC:417 or HGNC:414

3. RRM2B2
   ADPc -> H2Oc + dADPc  (cytoplasm)
   Genes: HGNC:10451 and (HGNC:17296 or HGNC:10452)

4. IMPDH2
   NADc + H2Oc + IMPc -> NADHc + Hc + xanthosine5Pc  (cytoplasm)
   Genes: HGNC:6052 or HGNC:6053

5. MetSynthesis
   glutaminec + 2 Hc + 4methylthio2oxobutanoicacidc -> glutamatec + methioninec  (cytoplasm)

6. Biomass
   0.275194 glucose6phosphatec + 0.385872 glutamatec + 0.325996 glutaminec + 0.352607 aspartatec + 20.7045 ATPc + 20.6508 H2Oc + 0.053446 UTPc + 0.039036 CTPc + 0.036117 GTPc + 0.35926 argininec + 0.412484 prolinec + 0.545544 leucinec + 0.286078 isoleucinec + 0.046571 cysteinec + 0.153018 methioninec + 0.538891 glycinec + 0.259466 phenylalaninec + 0.159671 tyrosinec + 0.392525 serinec + 0.505626 alaninec + 0.279425 asparaginec + 0.020401 cholesterolc + 0.271039 palmitatec + 0.352607 valinec + 0.31269 threoninec + 0.013306 tryptophanc + 0.126406 histidinec + 0.592114 lysinec + 0.013183 dATPc + 0.009442 dCTPc + 0.009898 dGTPc + 0.013091 dTTPc -> 20.6508 ADPc + 20.6508 Hc + 20.6508 Pic + biomassc  (cytoplasm)

7. r0691
   Hc + NADPHc + acetoacetylACPc -> NADPc + R_3_hydroxybutanoyl_ACP  (cytoplasm)
   Genes: HGNC:3594

8. r0681
   R_3_hydroxybutanoyl_ACP -> H2Oc + but_2_enoyl_ACP  (cytoplasm)
   Genes: HGNC:3594

9. r0682
   Hc + NADPHc + but_2_enoyl_ACP -> NADPc + butyryl_ACP  (cytoplasm)
   Genes: HGNC:3594

10. r0760
   malonylACPc + butyryl_ACP -> CO2c + ACPc + 3_oxohexanoyl_ACP  (cytoplasm)
   Genes: HGNC:3594

11. r0761
   Hc + NADPHc + 3_oxohexanoyl_ACP -> NADPc + D_3_hydroxyhexanoyl_ACP  (cytoplasm)
   Genes: HGNC:3594

12. r0762
   D_3_hydroxyhexanoyl_ACP -> H2Oc + 2E_hexenoyl_ACP  (cytoplasm)
   Genes: HGNC:3594

13. r0763
   Hc + NADPHc + 2E_hexenoyl_ACP -> NADPc + hexanoyl_ACP  (cytoplasm)
   Genes: HGNC:3594

14. r0764
   malonylACPc + hexanoyl_ACP -> CO2c + ACPc + 3_oxooctanoyl_ACP  (cytoplasm)
   Genes: HGNC:3594

15. r0694
   Hc + NADPHc + 3_oxooctanoyl_ACP -> NADPc + R_3_hydroxyoctanoyl_ACP  (cytoplasm)
   Genes: HGNC:3594

16. r0695
   R_3_hydroxyoctanoyl_ACP -> H2Oc + 2E_octenoyl_ACP  (cytoplasm)
   Genes: HGNC:3594

17. r0765
   Hc + NADPHc + 2E_octenoyl_ACP -> NADPc + octanoyl_ACP  (cytoplasm)
   Genes: HGNC:3594

18. r0766
   malonylACPc + octanoyl_ACP -> CO2c + ACPc + 3_oxodecanoyl_ACP  (cytoplasm)
   Genes: HGNC:3594

19. r0692
   Hc + NADPHc + 3_oxodecanoyl_ACP -> NADPc + R_3_hydroxydecanoyl_ACP  (cytoplasm)
   Genes: HGNC:3594

20. r0693
   R_3_hydroxydecanoyl_ACP -> H2Oc + 2E_decenoyl_ACP  (cytoplasm)
   Genes: HGNC:3594

21. r0767
   Hc + NADPHc + 2E_decenoyl_ACP -> NADPc + decanoyl_ACP  (cytoplasm)
   Genes: HGNC:3594

22. r0768
   malonylACPc + decanoyl_ACP -> CO2c + ACPc + 3_oxododecanoyl_ACP  (cytoplasm)
   Genes: HGNC:3594

23. r0769
   Hc + NADPHc + 3_oxododecanoyl_ACP -> NADPc + D_3_hydroxydodecanoyl_ACP  (cytoplasm)
   Genes: HGNC:3594

24. r0770
   D_3_hydroxydodecanoyl_ACP -> H2Oc + 2E_dodecenoyl_ACP  (cytoplasm)
   Genes: HGNC:3594

25. r0712
   Hc + NADPHc + 2E_dodecenoyl_ACP -> NADPc + dodecanoyl_ACP  (cytoplasm)
   Genes: HGNC:3594

26. r0713
   malonylACPc + dodecanoyl_ACP -> CO2c + ACPc + 3_oxotetradecanoyl_ACP  (cytoplasm)
   Genes: HGNC:3594

27. r0701
   Hc + NADPHc + 3_oxotetradecanoyl_ACP -> NADPc + HMA  (cytoplasm)
   Genes: HGNC:3594

28. r0702
   HMA -> H2Oc + 2E_tetradecenoyl_ACP  (cytoplasm)
   Genes: HGNC:3594

29. r0771
   Hc + NADPHc + 2E_tetradecenoyl_ACP -> NADPc + tetradecanoyl_ACP  (cytoplasm)
   Genes: HGNC:3594

30. r0772
   malonylACPc + tetradecanoyl_ACP -> CO2c + ACPc + 3_oxohexadecanoyl_ACP  (cytoplasm)
   Genes: HGNC:3594

31. r0696
   Hc + NADPHc + 3_oxohexadecanoyl_ACP -> NADPc + R_3_hydroxypalmitoyl_ACP  (cytoplasm)
   Genes: HGNC:3594

32. r0697
   R_3_hydroxypalmitoyl_ACP -> H2Oc + 2E_hexadecenoyl_ACP  (cytoplasm)
   Genes: HGNC:3594

33. r0773
   Hc + NADPHc + 2E_hexadecenoyl_ACP -> NADPc + hexadecanoyl_ACP  (cytoplasm)
   Genes: HGNC:3594

34. ABUTH
   H2Oc + hcarnc -> 4aminobutyratec + histidinec  (cytoplasm)
   Genes: HGNC:642 or HGNC:7103 or HGNC:638 or HGNC:634 or HGNC:637 or HGNC:633

35. HisAbutLigase
   ATPc + 4aminobutyratec + histidinec -> AMPc + Ppic + 2 Hc + hcarnc  (cytoplasm)
   Genes: HGNC:29268

36. bAlaSynthesis
   3 Hc + 3 H2Oc + NADPHc + csnc -> CO2c + NADPc + 2 NH3c + bAlac  (cytoplasm)

37. CystineReductaseNADPH
   Hc + NADPHc + cystinec -> NADPc + 2 cysteinec  (cytoplasm)
   Genes: HGNC:18155 or HGNC:12437

38. CystineReductaseNADH
   NADHc + Hc + cystinec -> NADc + 2 cysteinec  (cytoplasm)

39. CystinePyruvate
   H2Oc + cystinec -> pyruvatec + NH3c  (cytoplasm)

40. FASN
   acetylCoAc + ACPc -> CoAc + acetylACPc  (cytoplasm)
   Genes: HGNC:3594

41. AcetoacetylACPsynthesis
   acetylACPc + malonylACPc -> CO2c + ACPc + acetoacetylACPc  (cytoplasm)
   Genes: HGNC:3594

42. MCAT
   malonylCoAc + ACPc -> CoAc + malonylACPc  (cytoplasm)
   Genes: HGNC:3594

43. palmitateActivation
   ATPc + CoAc + palmitatec -> AMPc + Ppic + palmitoylCoAc  (cytoplasm)
   Genes: HGNC:3571 or HGNC:3570 or HGNC:3569 or HGNC:16496

44. carnitineAcylTransferaseI
   palmitoylCoAc + carnitinec -> CoAc + palmitoyl_carnitinec  (cytoplasm)
   Genes: HGNC:2328 or HGNC:18540 or HGNC:2329

45. RRM2B1
   GDPc -> H2Oc + dGDPc  (cytoplasm)
   Genes: HGNC:10451 and (HGNC:17296 or HGNC:10452)

46. RRM2B3
   UDPc -> H2Oc + dUDPc  (cytoplasm)
   Genes: HGNC:10451 and (HGNC:17296 or HGNC:10452)

47. RRM2B4
   CDPc -> H2Oc + dCDPc  (cytoplasm)
   Genes: HGNC:10451 and (HGNC:17296 or HGNC:10452)

48. PCC
   ATPm + HCO3m + propCoAm -> ADPm + Hm + Pim + mmalCoAm  (mitochondrion)

49. MMALH
   CoAm + mmalm -> H2Om + mmalCoAm  (mitochondrion)

50. betaOxidation
   7 CoAm + 7 NADm + 7 H2Om + 7 FADm + palmitoylCoAm -> 8 acetylCoAm + 7 NADHm + 7 Hm + 7 FADH2m  (mitochondrion)
   Genes: HGNC:92 and HGNC:4801 and HGNC:3482 and HGNC:88 and HGNC:89 and HGNC:3151 and HGNC:4803 and HGNC:3481 and HGNC:119 and HGNC:83

51. carnitineAcylTransferaseII
   CoAm + palmitoyl_carnitinem -> palmitoylCoAm + carnitinem  (mitochondrion)
   Genes: HGNC:2330

52. CystineGSH
   2 GSHc + cystinec -> 2 cysteinec + GSSGc  (cytoplasm)

53. bBDH
   NADm + 3hydroxybutanoatem -> NADHm + Hm + acetoacetatem  (mitochondrion)